cmtKEGGModel (sysbiomics/Cordyceps_militaris-GEM): Sphingolipid metabolism
Organism: an organism or community that the file does not name
19 reactions and 26 genes.

reaction | equation | compartment | EC | gene rule | PMID
Palmitoyl-CoA:L-serine C-palmitoyltransferase (decarboxylating) | L-Serine + Palmitoyl-CoA <=> CoA + CO2 + 3-Dehydrosphinganine | system | 2.3.1.50 | (CCM_01184) or (CCM_09427) | -
Sphinganine:NADP+ 3-oxidoreductase | NADP+ + Sphinganine <=> NADPH + H+ + 3-Dehydrosphinganine | system | 1.1.1.102 | CCM_01666 | -
Sphingomyelin cholinephosphohydrolase | H2O + Sphingomyelin <=> N-Acylsphingosine + Choline phosphate | system | 3.1.4.12 | (CCM_02087) or (CCM_03231) | -
N-Acylsphingosine amidohydrolase | H2O + N-Acylsphingosine <=> Fatty acid + Sphingosine | system | 3.5.1.23 | (CCM_02037) or (CCM_04614) or (CCM_05845) | -
ATP:sphingosine 1-phosphotransferase; | ATP + Sphingosine <=> ADP + Sphingosine 1-phosphate | system | 2.7.1.91 | CCM_00739 | -
sphingosine-1-phosphate palmitaldehyde-lyase (phosphoethanolamine-forming) | Sphingosine 1-phosphate <=> Ethanolamine phosphate + Hexadecenal | system | 4.1.2.-, 4.1.2.27 | CCM_01057 | -
UDP-glucose:N-acylsphingosine D-glucosyltransferase | UDP-glucose + N-Acylsphingosine <=> UDP + beta-D-Glucosyl-(1<->1)-ceramide | system | 2.4.1.80 | CCM_09521 | -
beta-D-Galactosyl-1,4-beta-D-glucosylceramide galactohydrolase | H2O + beta-D-Galactosyl-(1->4)-beta-D-glucosyl-(1<->1)-ceramide <=> D-Galactose + beta-D-Glucosyl-(1<->1)-ceramide | system | 3.2.1.23 | (CCM_02883) or (CCM_03817) or (CCM_08207) or (CCM_08698) | -
dihydroceramide,ferrocytochrome b5:oxygen oxidoreductase (4,5-dehydrogenating) | Oxygen + 2 H+ + 2 Ferrocytochrome b5 + Dihydroceramide <=> 2 H2O + N-Acylsphingosine + 2 Ferricytochrome b5 | system | 1.14.19.17 | CCM_09611 | -
sphinganine,ferrocytochrome b5:oxygen oxidoreductase (C4-hydroxylating) | Oxygen + 2 H+ + Sphinganine + 2 Ferrocytochrome b5 <=> H2O + 2 Ferricytochrome b5 + Phytosphingosine | system | 1.14.18.5 | CCM_01623 | -
dihydroceramide,ferrocytochrome b5:oxygen oxidoreductase (C4-hydroxylating) | Oxygen + 2 H+ + 2 Ferrocytochrome b5 + Dihydroceramide <=> H2O + 2 Ferricytochrome b5 + Phytoceramide | system | 1.14.18.5 | CCM_01623 | -
acyl-CoA: phytosphingosine N-acyltransferase | Phytosphingosine + C26-CoA <=> CoA + Phytoceramide | system | 2.3.1.24 | (CCM_00967) or (CCM_01351) or (CCM_05215) | -
Digalactosylceramide galactohydrolase | H2O + Digalactosylceramide => D-Galactose + Galactosylceramide | system | 3.2.1.22 | (CCM_08208) or (CCM_09074) | -
Sulfatide sulfohydrolase; | H2O + Sulfatide => Sulfate + Galactosylceramide | system | 3.1.6.1, 3.1.6.8 | (CCM_08538) or (CCM_09356) | -
Sphinganine-1-phosphate pamlmitaldehyde-lyase | Sphinganine 1-phosphate => Ethanolamine phosphate + Hexadecanal | system | 4.1.2.27 | CCM_01057 | -
ATP:sphinganine 1-phosphotransferase | ATP + Sphinganine => ADP + Sphinganine 1-phosphate | system | 2.7.1.91 | CCM_00739 | -
3-sn-phosphatidate phosphohydrolase | H2O + Sphinganine 1-phosphate => Orthophosphate + Sphinganine | system | 3.1.3.4, 3.1.3.- | CCM_00246 | -
acyl-CoA:sphingosine N-acyltransferase | Acyl-CoA + Sphinganine <=> CoA + Dihydroceramide | system | 2.3.1.24 | (CCM_00967) or (CCM_01351) or (CCM_05215) | -
N-acylsphingosine amidohydrolase | H2O + Dihydroceramide => Fatty acid + Sphinganine | system | 3.5.1.23 | CCM_08188 | -